One subsystem of AGORA2 Blautia torques ERR2221100, a genome-scale metabolic model of Blautia torques ERR2221100, version 2.01: 5 reactions and 9 genes.

- H+ + (S)-lactaldehyde + NADH <=> (S)-propane-1,2-diol + NAD+ in the cytosol. lacaldehyde reductase (S-propane-1,2-diol forming) (EC 1.1.1.77), encoded by ERR2221100.contigs.RAST.CDS.838. Rhea 15936; KEGG R02258; MetaNetX MNXR95714.
- 2-phosphonatoglycolate(3-) + H2O => glycolate + phosphate in the cytosol. Phosphoglycolate Phosphatase (EC 3.1.3.18), encoded by ERR2221100.contigs.RAST.CDS.2675 or ERR2221100.contigs.RAST.CDS.669 or ERR2221100.contigs.RAST.CDS.2323. MetaNetX MNXR4193.
- L-tartrate => H2O + Oxaloacetate in the cytosol. L(+)-tartrate dehydratase (EC 4.2.1.32), encoded by (ERR2221100.contigs.RAST.CDS.1423 or ERR2221100.contigs.RAST.CDS.959) or (ERR2221100.contigs.RAST.CDS.1422 or ERR2221100.contigs.RAST.CDS.958). MetaNetX MNXR8544.
- 2-Hydroxy-3-oxopropanoate + H+ + NADH => D-glycerate + NAD+ in the cytosol. tartronate semialdehyde reductase irreversible, encoded by ERR2221100.contigs.RAST.CDS.1632.
- 2-Hydroxy-3-oxopropanoate + H+ + NADPH <=> D-glycerate + NADP+ in the cytosol. tartronate semialdehyde reductase, NADP (EC 1.1.1.60), encoded by ERR2221100.contigs.RAST.CDS.1632. MetaNetX MNXR6034.

Genes: ERR2221100.contigs.RAST.CDS.838, ERR2221100.contigs.RAST.CDS.2675, ERR2221100.contigs.RAST.CDS.669, ERR2221100.contigs.RAST.CDS.2323, ERR2221100.contigs.RAST.CDS.1423, ERR2221100.contigs.RAST.CDS.959, ERR2221100.contigs.RAST.CDS.1422, ERR2221100.contigs.RAST.CDS.958, ERR2221100.contigs.RAST.CDS.1632

Subsystem: Glyoxylate and dicarboxylate metabolism